Path2Models BMID000000142585: Ascorbate and aldarate metabolism
Organism: Mycobacterium tuberculosis CTRI-2
1 reaction and 1 gene.
The model assigns no subsystems; reactions are grouped by the KEGG pathway of their KEGG reaction, so a group may be only a fragment of its pathway. Arrows are two-way because the pipeline did not curate directions.

reaction | equation | compartment | EC | gene rule | PMID
MNXR24865_i: UDP-glucose:NAD+ 6-oxidoreductase | H2O + UDP-D-glucose(2-) + 2 NAD(+) ⇌ 3 H(+) + 2 NADH(2-) + UDP-alpha-D-glucuronate(3-) | intracellular | 1.1.1.22 | MTCTRI2_0329 | -